Roseibacterium-elongatum (paromita98/RECONSTRUCTION-OF-GENOME-SCALE-METABOLIC-MODEL): sulfide oxidation IV (metazoa)
Organism: Roseicyclus elongatus
5 reactions.

- H2O + O2 + S → H+ + Sulfite in the cytosol. Sulfur:oxygen oxidoreductase (EC 1.13.11.18), no gene assigned.
- H2O + O2 + Sulfite → H+ + H2O2 + Sulfate in the cytosol. Sulfite:oxygen oxidoreductase (EC 1.8.3.1), no gene assigned.
- HCN + H2S2O3 → H+ + Sulfite + Thiocyanate in the cytosol. thiosulfate:cyanide sulfurtranserase (EC 2.8.1.1), no gene assigned.
- H2O + O2 + S-Sulfanylglutathione → 2 H+ + GSH + Sulfite in the cytosol. S-sulfanylglutathione:oxygen oxidoreductase (EC 1.13.11.18), no gene assigned.
- H+ + GSH + S ⇌ S-Sulfanylglutathione in the cytosol. R08677 (EC 1.13.11.18), no gene assigned.